AGORA2 Parascardovia denticolens IPLA 20019: NAD metabolism
Organism: Parascardovia denticolens IPLA 20019
9 reactions and 6 genes.
Reactions are grouped by the subsystem they have in other AGORA2 strains.

reaction | equation | compartment | EC | gene rule | PMID
NADK: NAD Kinase | ATP + NAD+ -> ADP + H+ + NADP+ | cytoplasm | 2.7.1.23 | A200_RS07380 | -
NADK2: NAD kinase (dTTP) | dTTP + NAD+ -> dTDP + H+ + NADP+ | cytoplasm | 2.7.1.23 | A200_RS07380 | -
NNAM: nicotinamidase | H2O + Nicotinamide -> Nicotinate + Ammonium | cytoplasm | 3.5.1.19 | A200_RS03485 | -
NAPRT: NAPRTase | H+ + Nicotinate + 5-Phospho-alpha-D-ribose 1-diphosphate -> Nicotinate D-ribonucleotide + Diphosphate | cytoplasm | 2.4.2.11 | A200_RS00815 | -
NNATr: Nicotinate-Nucleotide Adenylyltransferase | ATP + H+ + Nicotinate D-ribonucleotide -> Deamino-NAD+ + Diphosphate | cytoplasm | 2.7.7.1, 2.7.7.18 | A200_RS07395 | -
NADS1: NAD synthase (nh3) | ATP + Deamino-NAD+ + Ammonium -> AMP + H+ + NAD+ + Diphosphate | cytoplasm | 6.3.1.5, 6.3.5.1 | A200_RS03530 | -
NADS2: NAD Synthase (Glutamine-Hydrolysing) | ATP + Deamino-NAD+ + L-glutamine + H2O -> AMP + L-glutamate + H+ + NAD+ + Diphosphate | cytoplasm | 6.3.5.1 | A200_RS03530 | -
NNDMBRT: Nicotinate-nucleotide dimethylbenzimidazole phosphoribosyltransferase | 5,6-Dimethylbenzimidazole + Nicotinate D-ribonucleotide -> N1-(5-Phospho-alpha-D-ribosyl)-5,6-dimethylbenzimidazole + H+ + Nicotinate | cytoplasm | 2.4.2.21 | - | -
NPR: NADH peroxidase | Hydrogen peroxide + H+ + NADH -> 2 H2O + NAD+ | cytoplasm | - | A200_RS04975 | -